469615.12 (emmamglass/ProbioticsAndWomensHealth): Pantothenate and CoA biosynthesis
Organism: Fusobacterium gonidiaformans ATCC 25563
10 reactions and 7 genes.
The model file names no subsystems; reactions are grouped by the subsystem or pathway that their identifiers have in BiGG, VMH, KEGG or MetaCyc, so a group may be only a fragment of its pathway.
Gene identifiers with a prefix, such as rub:GBA63_11955, appear to be sequence matches in KEGG and can belong to other species.

reaction | equation | compartment | EC | gene rule | PMID
rxn33164_c: Acetolactate Synthase | 2 Pyruvate + H+ -> ALCTT + CO2 | cytosol | 2.2.1.6 | rub:GBA63_11955 | -
rxn37906_c: (R)-Pantoate:NADP+ 2-oxidoreductase | Pantoate + NADP <-> 2-Dehydropantoate + NADPH + H+ | cytosol | 1.1.1.169 | sdz:Asd1617_00381 | -
rxn06023_c: CoA:apo-[acyl-carrier-protein] pantetheinephosphotransferase | apo-ACP + CoA <-> Adenosine 3-5-bisphosphate + ACP | cytosol | 2.7.8.-, 2.7.8.7 | fgo:C4N16_07730 | -
rxn02128_c: ATP:pantothenate 4'-phosphotransferase | Pantetheine + ATP <-> Phosphopantetheine + ADP + H+ | cytosol | 2.7.1.33, 2.7.1.34 | fgo:C4N16_07565 | -
rxn32643_c: Pantetheine-Phosphate Adenylyltransferase | ATP + Phosphopantetheine -> PPi + Dephospho-CoA | cytosol | 2.7.7.3 | fgo:C4N16_03210 | -
rxn33067_c: Dephospho-Coa Kinase | Dephospho-CoA + ATP -> ADP + CoA + H+ | cytosol | 2.7.1.24 | fgo:C4N16_04760 | -
rxn12510_c: ATP:pantothenate 4'-phosphotransferase | PAN + ATP <-> ADP + H+ + 4-phosphopantothenate | cytosol | 2.7.1.33 | fgo:C4N16_07565 | -
rxn09177_c: (R)-4'-Phosphopantothenate:L-Cysteine Ligase | 4-phosphopantothenate + CTP + L-Cysteine -> PPi + CMP + 2 H+ + (R)-4'-Phosphopantothenoyl-L-cysteine | cytosol | 6.3.2.5 | fgo:C4N16_06340 | -
rxn02341_c: N-[(R)-4'-Phosphopantothenoyl]-L-cysteine carboxy-lyase | (R)-4'-Phosphopantothenoyl-L-cysteine + H+ -> Phosphopantetheine + CO2 | cytosol | 4.1.1.36 | fgo:C4N16_06340 | -
rxn03047_c: ATP:pantothenate 4'-phosphotransferase | N-Pantothenoylcysteine + ATP <-> ADP + H+ + (R)-4'-Phosphopantothenoyl-L-cysteine | cytosol | 2.7.1.33 | fgo:C4N16_07565 | -

Genes: rub:GBA63_11955, sdz:Asd1617_00381, fgo:C4N16_06340, fgo:C4N16_04760, fgo:C4N16_03210, fgo:C4N16_07730, fgo:C4N16_07565